One subsystem of Model Exported from COBRA Toolbox (BioSystemsUM/merlinv4_paper), a genome-scale metabolic model of Toxoplasma gondii ME49: 42 reactions and 17 genes.

reaction | equation | compartment | EC | gene rule | PMID
cholesterol,NADPH-hemoprotein reductase:oxygen oxidoreductase (7alpha-hydroxylating) | Oxygen + Cholesterol + [Reduced NADPH---hemoprotein reductase] ⇌ H2O + [Oxidized NADPH---hemoprotein reductase] + 7alpha-Hydroxycholesterol | unknownCompartment1 | - | TGME49_315770 | -
5beta-cholestane-3alpha,7alpha-diol,[reduced NADPH---hemoprotein reductase]:oxygen oxidoreductase (12alpha-hydroxylating) | Oxygen + [Reduced NADPH---hemoprotein reductase] + 3alpha,7alpha-Dihydroxy-5beta-cholestane ⇌ H2O + [Oxidized NADPH---hemoprotein reductase] + 3alpha,7alpha,12alpha-Trihydroxy-5beta-cholestane | unknownCompartment1 | - | TGME49_315770 | -
5beta-Cholestane-3alpha,7alpha,12alpha-triol,NADPH:oxygen | Oxygen + 2 H+ + 2 Reduced adrenal ferredoxin + 3alpha,7alpha,12alpha-Trihydroxy-5beta-cholestane ⇌ H2O + 2 Oxidized adrenal ferredoxin + 3alpha,7alpha,12alpha,26-Tetrahydroxy-5beta-cholestane | unknownCompartment1 | - | TGME49_315770 | -
5beta-cholestane-3alpha,7alpha-diol,NADPH:oxygen oxidoreductase | Oxygen + 2 H+ + 2 Reduced adrenal ferredoxin + 3alpha,7alpha-Dihydroxy-5beta-cholestane ⇌ H2O + 2 Oxidized adrenal ferredoxin + 3alpha,7alpha,26-Trihydroxy-5beta-cholestane | unknownCompartment1 | - | TGME49_315770 | -
3alpha,7alpha-dihydroxy-5beta-cholestanate,NADPH:oxygenoxidoreductase (26-hydroxylating) | Oxygen + 2 H+ + 2 Reduced adrenal ferredoxin + 3alpha,7alpha-Dihydroxy-5beta-cholestan-26-al ⇌ H2O + 2 Oxidized adrenal ferredoxin + 3alpha,7alpha-Dihydroxy-5beta-cholestanate | unknownCompartment1 | - | TGME49_315770 | -
3alpha,7alpha,12alpha-trihydroxy-5beta-cholestanoate,NADPH:oxygenoxidoreductase (26-hydroxylating) | Oxygen + 2 H+ + 2 Reduced adrenal ferredoxin + 3alpha,7alpha,12alpha-Trihydroxy-5beta-cholestan-26-al ⇌ H2O + 2 Oxidized adrenal ferredoxin + 3alpha,7alpha,12alpha-Trihydroxy-5beta-cholestanoate | unknownCompartment1 | - | TGME49_315770 | -
3alpha,7alpha,12alpha-trihydroxy-5beta-cholestanoate:CoA ligase (AMP-forming) | ATP + CoA + 3alpha,7alpha,12alpha-Trihydroxy-5beta-cholestanoate ⇌ Diphosphate + AMP + (25R)-3alpha,7alpha,12alpha-Trihydroxy-5beta-cholestan-26-oyl-CoA | unknownCompartment1 | - | TGME49_266640 or TGME49_232580 or TGME49_297220 or TGME49_310150 or TGME49_276155 or TGME49_224890 | -
3alpha,7alpha-dihydroxy-5beta-cholestanate:CoA ligase (AMP-forming) | ATP + CoA + 3alpha,7alpha-Dihydroxy-5beta-cholestanate ⇌ Diphosphate + AMP + (25R)-3alpha,7alpha-Dihydroxy-5beta-cholestanoyl-CoA | unknownCompartment1 | - | TGME49_266640 or TGME49_232580 or TGME49_297220 or TGME49_310150 or TGME49_276155 or TGME49_224890 | -
R08758 | 3alpha,7alpha,26-Trihydroxy-5beta-cholestane ⇌ 3alpha,7alpha-Dihydroxy-5beta-cholestan-26-al | unknownCompartment1 | - | TGME49_315770 | -
R08759 | 3alpha,7alpha,12alpha,26-Tetrahydroxy-5beta-cholestane ⇌ 3alpha,7alpha,12alpha-Trihydroxy-5beta-cholestan-26-al | unknownCompartment1 | - | TGME49_315770 | -
3alpha,7alpha,12alpha-Trihydroxy-5beta-cholestane:NAD+ oxidoreductase (B-specific) | NAD+ + 3alpha,7alpha,12alpha-Trihydroxy-5beta-cholestane ⇌ NADH + H+ + 7alpha,12alpha-Dihydroxy-5beta-cholestan-3-one | unknownCompartment1 | - | TGME49_273920 or TGME49_281620 | -
7alpha,12alpha-Dihydroxy-5beta-cholestan-3-one:NADP+ delta4-oxidoreductase | NADP+ + 7alpha,12alpha-Dihydroxy-5beta-cholestan-3-one ⇌ NADPH + H+ + 4-Cholesten-7alpha,12alpha-diol-3-one | unknownCompartment1 | - | TGME49_273920 or TGME49_281620 | -
7alpha-hydroxycholest-4-en-3-one,ferrocytochrome-b5:oxygen oxidoreductase (12alpha-hydroxylating) | Oxygen + 2 H+ + 2 Ferrocytochrome b5 + 7alpha-Hydroxycholest-4-en-3-one ⇌ H2O + 2 Ferricytochrome b5 + 4-Cholesten-7alpha,12alpha-diol-3-one | unknownCompartment1 | - | TGME49_315770 | -
3alpha,7alpha,12alpha-Trihydroxy-5beta-cholestane:NADP+ oxidoreductase (B-specific) | NADP+ + 3alpha,7alpha,12alpha-Trihydroxy-5beta-cholestane ⇌ NADPH + H+ + 7alpha,12alpha-Dihydroxy-5beta-cholestan-3-one | unknownCompartment1 | - | TGME49_273920 or TGME49_281620 | -
7alpha-Hydroxycholesterol:NAD+ 3-oxidoreductase | NAD+ + 7alpha-Hydroxycholesterol ⇌ NADH + H+ + 7alpha-Hydroxycholest-4-en-3-one | unknownCompartment1 | - | TGME49_225880 or TGME49_203580 | -
7alpha-Hydroxy-5beta-cholestan-3-one:NADP+ delta4-oxidoreductase | NADP+ + 7alpha-Hydroxy-5beta-cholestan-3-one ⇌ NADPH + H+ + 7alpha-Hydroxycholest-4-en-3-one | unknownCompartment1 | - | TGME49_273920 or TGME49_281620 | -
Cholate:CoA ligase (AMP-forming) | ATP + CoA + Cholic acid ⇌ Diphosphate + AMP + Choloyl-CoA | unknownCompartment1 | - | TGME49_266640 or TGME49_232580 or TGME49_297220 or TGME49_310150 or TGME49_276155 or TGME49_224890 | -
Choloyl-CoA:glycine N-choloyltransferase | Glycine + Choloyl-CoA ⇌ CoA + Glycocholate | unknownCompartment1 | - | TGME49_261940 | -
3alpha,7alpha,12alpha-trihydroxy-5beta-cholanoyl-CoA:propanoyl-CoA C-acyltransferase; | Propanoyl-CoA + Choloyl-CoA ⇌ CoA + 3alpha,7alpha,12alpha-Trihydroxy-5beta-24-oxocholestanoyl-CoA | unknownCompartment1 | - | HAD2SCP2 or TGME49_301120 or TGME49_273740 | -
(24R,25R)-3alpha,7alpha,12alpha,24-tetrahydroxy-5beta-cholestanoyl-CoA:NAD+ oxidoreductase | NAD+ + (24R,25R)-3alpha,7alpha,12alpha,24-Tetrahydroxy-5beta-cholestanoyl-CoA ⇌ NADH + H+ + 3alpha,7alpha,12alpha-Trihydroxy-5beta-24-oxocholestanoyl-CoA | unknownCompartment1 | - | HAD2SCP2 or TGME49_229140 | -
Choloyl-CoA:glycine N-choloyltransferase | Taurine + Choloyl-CoA ⇌ CoA + Taurocholate | unknownCompartment1 | - | TGME49_261940 | -
Propanoyl-CoA:acetyl-CoA C-acyltransferase; | Propanoyl-CoA + Chenodeoxycholoyl-CoA ⇌ CoA + 3alpha,7alpha-Dihydroxy-5beta-24-oxocholestanoyl-CoA | unknownCompartment1 | - | HAD2SCP2 or TGME49_301120 or TGME49_273740 | -
(24R,25R)-3alpha,7alpha,24-trihydroxy-5beta-cholestanoyl-CoA:NAD+ oxidoreductase | NAD+ + (24R,25R)-3alpha,7alpha,24-Trihydroxy-5beta-cholestanoyl-CoA ⇌ NADH + H+ + 3alpha,7alpha-Dihydroxy-5beta-24-oxocholestanoyl-CoA | unknownCompartment1 | - | HAD2SCP2 or TGME49_229140 | -
(24R,25R)-3alpha,7alpha,12alpha,24-tetrahydroxy-5beta-cholestanoyl-CoA hydro-lyase [(24E)-3alpha,7alpha,12alpha-trihydroxy-5beta-cholest-24-enoyl-CoA-forming] | (24R,25R)-3alpha,7alpha,12alpha,24-Tetrahydroxy-5beta-cholestanoyl-CoA ⇌ H2O + (24E)-3alpha,7alpha,12alpha-Trihydroxy-5beta-cholest-24-enoyl-CoA | unknownCompartment1 | - | HAD2SCP2 or TGME49_229140 | -
(25S)-3alpha,7alpha,12alpha-trihydroxy-5beta-cholestan-26-oyl-CoA:acceptor 24,25-oxidoreductase | Acceptor + (25S)-3alpha,7alpha,12alpha-Trihydroxy-5beta-cholestan-26-oyl-CoA ⇌ Reduced acceptor + (24E)-3alpha,7alpha,12alpha-Trihydroxy-5beta-cholest-24-enoyl-CoA | unknownCompartment1 | - | TGME49_247500 | -
(25S)-3alpha,7alpha-dihydroxy-5beta-cholestanoyl-CoA:acceptor 24,25-oxidoreductase | Acceptor + (25S)-3alpha,7alpha-Dihydroxy-5beta-cholestanoyl-CoA ⇌ Reduced acceptor + (24E)-3alpha,7alpha-Dihydroxy-5beta-cholest-24-enoyl-CoA | unknownCompartment1 | - | TGME49_247500 | -
(24R,25R)-3alpha,7alpha,24-trihydroxy-5beta-cholestanoyl-CoA hydro-lyase [(24E)-3alpha,7alpha-Dihydroxy-5beta-cholest-24-enoyl-CoA-forming] | H2O + (24E)-3alpha,7alpha-Dihydroxy-5beta-cholest-24-enoyl-CoA ⇌ (24R,25R)-3alpha,7alpha,24-Trihydroxy-5beta-cholestanoyl-CoA | unknownCompartment1 | - | HAD2SCP2 or TGME49_229140 | -
3alpha,7alpha-Dihydroxy-5beta-cholestane:NAD+ oxidoreductase (B-specific) | NAD+ + 3alpha,7alpha-Dihydroxy-5beta-cholestane ⇌ NADH + H+ + 7alpha-Hydroxy-5beta-cholestan-3-one | unknownCompartment1 | - | TGME49_273920 or TGME49_281620 | -
3alpha,7alpha-Dihydroxy-5beta-cholestane:NADP+ oxidoreductase (B-specific) | NADP+ + 3alpha,7alpha-Dihydroxy-5beta-cholestane ⇌ NADPH + H+ + 7alpha-Hydroxy-5beta-cholestan-3-one | unknownCompartment1 | - | TGME49_273920 or TGME49_281620 | -
cholesterol,NADPH-hemoprotein reductase:oxygen oxidoreductase (24-hydroxylating) | Oxygen + Cholesterol + [Reduced NADPH---hemoprotein reductase] → H2O + [Oxidized NADPH---hemoprotein reductase] + Cerebrosterol | unknownCompartment1 | - | TGME49_315770 | -
(24S)-cholest-5-ene-3beta,24-diol,NADPH-hemoprotein reductase:oxygen oxidoreductase (7alpha-hydroxylating) | Oxygen + [Reduced NADPH---hemoprotein reductase] + Cerebrosterol → H2O + [Oxidized NADPH---hemoprotein reductase] + (24S)-Cholest-5-ene-3beta,7alpha,24-triol | unknownCompartment1 | - | TGME49_315770 | -
(24S)-cholest-5-ene-3beta,7alpha,24-triol:NAD+ 3-oxidoreductase | NAD+ + (24S)-Cholest-5-ene-3beta,7alpha,24-triol → NADH + H+ + 7alpha,24-Dihydroxy-4-cholesten-3-one | unknownCompartment1 | - | TGME49_225880 or TGME49_203580 | -
cholest-5-ene-3beta,25-diol,[NADPH---hemoprotein reductase]:oxygen oxidoreductase (7alpha-hydroxylating) | Oxygen + [Reduced NADPH---hemoprotein reductase] + 25-Hydroxycholesterol → H2O + [Oxidized NADPH---hemoprotein reductase] + Cholest-5-ene-3beta,7alpha,25-triol | unknownCompartment1 | - | TGME49_315770 | -
cholest-5-ene-3beta,7alpha,25-triol:NAD+ 3-oxidoreductase | NAD+ + Cholest-5-ene-3beta,7alpha,25-triol → NADH + H+ + 7alpha,25-Dihydroxy-4-cholesten-3-one | unknownCompartment1 | - | TGME49_225880 or TGME49_203580 | -
cholesterol 26-hydroxylase | Oxygen + 2 H+ + Cholesterol + 2 Reduced adrenal ferredoxin → H2O + 2 Oxidized adrenal ferredoxin + Cholest-5-ene-3beta,26-diol | unknownCompartment1 | - | TGME49_315770 | -
cholest-5-ene-3beta,26-diol,[NADPH---hemoprotein reductase]:oxygen oxidoreductase (7alpha-hydroxylating) | Oxygen + [Reduced NADPH---hemoprotein reductase] + Cholest-5-ene-3beta,26-diol → H2O + [Oxidized NADPH---hemoprotein reductase] + 7alpha,27-Dihydroxycholesterol | unknownCompartment1 | - | TGME49_315770 | -
7alpha,27-dihydroxycholesterol:NAD+ 3-oxidoreductase | NAD+ + 7alpha,27-Dihydroxycholesterol → NADH + H+ + 7alpha,26-Dihydroxy-4-cholesten-3-one | unknownCompartment1 | - | TGME49_225880 or TGME49_203580 | -
3beta-hydroxy-5-cholestenoate,NADPH:oxygen oxidoreductase (7alpha-hydroxylating) | NADPH + Oxygen + H+ + 3beta-Hydroxy-5-cholestenoate → H2O + NADP+ + 3beta,7alpha-Dihydroxy-5-cholestenoate | unknownCompartment1 | - | TGME49_315770 | -
3beta,7alpha-dihydroxy-5-cholestenoate:NAD+ 3-oxidoreductase | NAD+ + 3beta,7alpha-Dihydroxy-5-cholestenoate → NADH + H+ + 7alpha-Hydroxy-3-oxo-4-cholestenoate | unknownCompartment1 | - | TGME49_225880 or TGME49_203580 | -
chenodeoxycholate:CoA ligase (AMP-forming) | Diphosphate + AMP + Chenodeoxycholoyl-CoA ⇌ ATP + CoA + Chenodeoxycholate | unknownCompartment1 | - | TGME49_266640 or TGME49_232580 or TGME49_297220 or TGME49_310150 or TGME49_276155 or TGME49_224890 | -
3alpha,7alpha-dihydroxy-5beta-cholanoyl-CoA:glycine N-choloyltransferase; | Glycine + Chenodeoxycholoyl-CoA → CoA + Glycochenodeoxycholate | unknownCompartment1 | - | TGME49_261940 | -
3alpha,7alpha-dihydroxy-5beta-cholanoyl-CoA:taurine N-choloyltransferase; | Taurine + Chenodeoxycholoyl-CoA → CoA + Taurochenodeoxycholate | unknownCompartment1 | - | TGME49_261940 | -

Subsystem: Primary bile acid biosynthesis